Cardiolipin Biosynthesis CL(22:5(7Z,10Z,13Z,16Z,19Z)/18:0/22:5(7Z,10Z,13Z,16Z,19Z)/18:1(11Z)) (SMP0080264, PW081280)

Organism: Bos taurus
Category: Metabolic

Reactions and transport
1. NADH + Dihydroxyacetone phosphate + Hydrogen Ion => NAD + Glycerol 3-phosphate; catalysed by Glycerol-3-phosphate dehydrogenase [NAD(+)], cytoplasmic (GPD1)
2. Clupanodonoyl-CoA + Glycerol 3-phosphate => Coenzyme A + LPA(22:5(7Z,10Z,13Z,16Z,19Z)/0:0); catalysed by Dihydroxyacetone phosphate acyltransferase (GNPAT)
3. Stearoyl-CoA + LPA(22:5(7Z,10Z,13Z,16Z,19Z)/0:0) => Coenzyme A + PA(22:5(7Z,10Z,13Z,16Z,19Z)/18:0); catalysed by 1-acyl-sn-glycerol-3-phosphate acyltransferase delta (AGPAT4)
4. Transport: PA(22:5(7Z,10Z,13Z,16Z,19Z)/18:0) [Mitochondrial Outer Membrane] => PA(22:5(7Z,10Z,13Z,16Z,19Z)/18:0) [Mitochondrial Inner Membrane]
5. Cytidine triphosphate + PA(22:5(7Z,10Z,13Z,16Z,19Z)/18:0) => CDP-DG(22:5(7Z,10Z,13Z,16Z,19Z)/18:0) + Pyrophosphate; catalysed by Phosphatidate cytidylyltransferase 2 (CDS2); EC 2.7.7.41
6. CDP-DG(22:5(7Z,10Z,13Z,16Z,19Z)/18:0) + Glycerol 3-phosphate => PGP(22:5(7Z,10Z,13Z,16Z,19Z)/18:0) + Cytidine monophosphate; catalysed by CDP-diacylglycerol--glycerol-3-phosphate 3-phosphatidyltransferase, mitochondrial (PGS1); EC 2.7.8.5
7. PGP(22:5(7Z,10Z,13Z,16Z,19Z)/18:0) + Water => PG(22:5(7Z,10Z,13Z,16Z,19Z)/18:0) + Phosphate; catalysed by Protein tyrosine phosphatase, mitochondrial 1 (PTPMT1)
8. CDP-DG(22:5(7Z,10Z,13Z,16Z,19Z)/18:1(11Z)) + PG(22:5(7Z,10Z,13Z,16Z,19Z)/18:0) => Cytidine monophosphate + CL(22:5(7Z,10Z,13Z,16Z,19Z)/18:0/22:5(7Z,10Z,13Z,16Z,19Z)/18:1(11Z)); catalysed by CRLS1 protein (CRLS1)

Linked pathways
Glycolysis via Dihydroxyacetone phosphate

Proteins
Glycerol-3-phosphate dehydrogenase [NAD(+)], cytoplasmic (GPD1, Q5EA88); Phosphatidate cytidylyltransferase 2 (CDS2, A0JNC1); Dihydroxyacetone phosphate acyltransferase (GNPAT, A4IF87); CDP-diacylglycerol--glycerol-3-phosphate 3-phosphatidyltransferase, mitochondrial (PGS1, Q2KJ28); CRLS1 protein (CRLS1, A5PJS7); Protein tyrosine phosphatase, mitochondrial 1 (PTPMT1, Q2NKZ7); 1-acyl-sn-glycerol-3-phosphate acyltransferase delta (AGPAT4, Q5E9R2)

Metabolites
CDP-DG(22:5(7Z,10Z,13Z,16Z,19Z)/18:0); CDP-DG(22:5(7Z,10Z,13Z,16Z,19Z)/18:1(11Z)); CL(22:5(7Z,10Z,13Z,16Z,19Z)/18:0/22:5(7Z,10Z,13Z,16Z,19Z)/18:1(11Z)); Clupanodonoyl-CoA; Coenzyme A; Cytidine monophosphate; Cytidine triphosphate; Dihydroxyacetone phosphate; Glycerol 3-phosphate; Hydrogen Ion; LPA(22:5(7Z,10Z,13Z,16Z,19Z)/0:0); NAD; NADH; PA(22:5(7Z,10Z,13Z,16Z,19Z)/18:0); PG(22:5(7Z,10Z,13Z,16Z,19Z)/18:0); PGP(22:5(7Z,10Z,13Z,16Z,19Z)/18:0); Phosphate; Pyrophosphate; Stearoyl-CoA; Water

Summary
Cardiolipin (CL) is an important component of the inner mitochondrial membrane where it constitutes about 20% of the total lipid composition. It is essential for the optimal function of numerous enzymes that are involved in mitochondrial energy metabolism. (Wikipedia) Cardiolipin biosynthesis occurs mainly in the mitochondria, but there also exists an alternative synthesis route for CDP-diacylglycerol that takes place in the endoplasmic reticulum. This second route may supplement this pathway. All membrane-localized enzymes are coloured dark green in the image. First, dihydroxyacetone phosphate (or glycerone phosphate) from glycolysis is used by the cytosolic enzyme glycerol-3-phosphate dehydrogenase [NAD(+)] to synthesize sn-glycerol 3-phosphate. Second, the mitochondrial outer membrane enzyme glycerol-3-phosphate acyltransferase esterifies an acyl-group to the sn-1 position of sn-glycerol 3-phosphate to form 1-acyl-sn-glycerol 3-phosphate (lysophosphatidic acid or LPA). Third, the enzyme 1-acyl-sn-glycerol-3-phosphate acyltransferase converts LPA into phosphatidic acid (PA or 1,2-diacyl-sn-glycerol 3-phosphate) by esterifying an acyl-group to the sn-2 position of the glycerol backbone. PA is then transferred to the inner mitochondrial membrane to continue cardiolipin synthesis. Fourth, magnesium-dependent phosphatidate cytidylyltransferase catalyzes the conversion of PA into CDP-diacylglycerol. Fifth, CDP-diacylglycerol--glycerol-3-phosphate 3-phosphatidyltransferase synthesizes phosphatidylglycerophosphate (PGP). Sixth, phosphatidylglycerophosphatase and protein-tyrosine phosphatase dephosphorylates PGP to form phosphatidylglycerol (PG). Last, cardiolipin synthase catalyzes the synthesis of cardiolipin by transferring a phosphatidyl group from a second CDP-diacylglycerol to PG. It requires a divalent metal cation cofactor.